Cardiolipin Biosynthesis CL(22:5(7Z,10Z,13Z,16Z,19Z)/20:5(5Z,8Z,11Z,14Z,17Z)/16:1(9Z)/20:3(11Z,14Z,17Z)) (SMP0407736)

Organism: Mus musculus
Category: Metabolite Pathway / Metabolic

Description
Cardiolipin (CL) is an important component of the inner mitochondrial membrane where it constitutes about 20% of the total lipid composition. It is essential for the optimal function of numerous enzymes that are involved in mitochondrial energy metabolism (Wikipedia). Cardiolipin biosynthesis occurs mainly in the mitochondria, but there also exists an alternative synthesis route for CDP-diacylglycerol that takes place in the endoplasmic reticulum. This second route may supplement this pathway. All membrane-localized enzymes are coloured dark green in the image. First, dihydroxyacetone phosphate (or glycerone phosphate) from glycolysis is used by the cytosolic enzyme glycerol-3-phosphate dehydrogenase [NAD(+)] to synthesize sn-glycerol 3-phosphate. Second, the mitochondrial outer membrane enzyme glycerol-3-phosphate acyltransferase esterifies an acyl-group to the sn-1 position of sn-glycerol 3-phosphate to form 1-acyl-sn-glycerol 3-phosphate (lysophosphatidic acid or LPA). Third, the enzyme 1-acyl-sn-glycerol-3-phosphate acyltransferase converts LPA into phosphatidic acid (PA or 1,2-diacyl-sn-glycerol 3-phosphate) by esterifying an acyl-group to the sn-2 position of the glycerol backbone. PA is then transferred to the inner mitochondrial membrane to continue cardiolipin synthesis. Fourth, magnesium-dependent phosphatidate cytidylyltransferase catalyzes the conversion of PA into CDP-diacylglycerol. Fifth, CDP-diacylglycerol--glycerol-3-phosphate 3-phosphatidyltransferase synthesizes phosphatidylglycerophosphate (PGP). Sixth, phosphatidylglycerophosphatase and protein-tyrosine phosphatase dephosphorylates PGP to form phosphatidylglycerol (PG). Last, cardiolipin synthase catalyzes the synthesis of cardiolipin by transferring a phosphatidyl group from a second CDP-diacylglycerol to PG. It requires a divalent metal cation cofactor.

References
PMID 3027100, PMID 3755721, PMID 3015943, PMID 1721057, PMID 16682971, PMID 16141072